Phospholipid Biosynthesis CL(14:1(9Z)/15:1(11Z)/16:0/23:1(11Z)) (PW760120)

Organism: Escherichia coli
Category: Metabolic

Summary:
Phospholipids are membrane components in E. coli. The major phospholipids of E. coli are phosphatidylethanolamine, phosphatidylglycerol and cardiolipin. All phospholipids contain sn-glycerol-3-phosphate esterified with fatty acids at the sn-1 and sn-2 positions. The reaction starts from a glycerone phosphate (dihydroxyacetone phosphate) produced in glycolysis. The glycerone phosphate is transformed to a sn-glycerol 3-phosphate (glycerol 3 phosphate) by NADPH driven glycerol-3-phosphate dehydrogenase. Sn-glycerol 3-phosphate is transformed to a 1-acyl-sn-glycerol 3-phosphate(1-oleyl-2-lyso-phosphatidate , 1-palmitoylglycerol 3-phosphate , 1-stearoyl-sn-glycerol 3-phosphate). This can be achieve by a sn-glycerol-3-phosphate 1-0-acyltransferase that interacts either with a long-chain acyl-CoA or with an acyl-[acp]. The 1-acyl-sn-glycerol 3-phosphate is transformed into a 1,2-diacyl-sn-glycerol 3-phosphate through a 1-acylglycerol-3-phosphate O-acyltransferase. This compound is then converted into a CPD-diacylglycerol through a CTP (phosphatidate cytididyltransferase. CPD-diacylglycerol can be transformed either to a L-1-phosphatidylserine or a L-1-phosphatidylglycerol-phosphate through a phosphatidylserine synthase or a phosphatidylglycerophosphate synthase respectively. The L-1-phosphatidylserine transforms into L-1-phosphatidylethanolamine through a phosphatidylserine decarboxylase, o the other hand L-1-phosphatidylglycerol-phosphate gets transformed into a L-1-phosphatidyl-glycerol through a phosphatidylglycerophosphatase. These 2 products combines produce a cardiolipin and a ethanolamine. The L-1 phosphatidyl-glycerol can also interact with cardiolipin synthase resulting in a glycerol and a cardiolipin.

References:
PMID 26443744